A KEGG organism pathway
Organism: Mycoplasmoides gallisepticum F (Prokaryotes > Bacteria > Mycoplasmatota > Mycoplasmoides)
The steps and any description are KEGG's general ones. This genome's genes are matched to them by orthology.

Reaction sequence 1:
1) Acetyl-CoA <=> Acetyl phosphate. Acetyl-CoA + Orthophosphate <=> CoA + Acetyl phosphate (R00230, EC 2.3.1.8). Catalysed by phosphate acetyltransferase: pta (MGF_4896).
2) Acetyl phosphate <=> Acetate. ATP + Acetate <=> ADP + Acetyl phosphate (R00315, EC 2.7.2.1). Catalysed by acetate kinase: ackA (MGF_2562).

This pathway is Taurine and hypotaurine metabolism - Mycoplasmoides gallisepticum F.
KEGG pathway mgf00430
Class: Metabolism > Metabolism of other amino acids

Modules complete in this genome:
Phosphate acetyltransferase-acetate kinase pathway, acetyl-CoA => acetate (M00579)
